Lightreactions in an organism or community that the file does not name (part 4 of 52)
Subsystem of Model Exported from COBRA Toolbox (emilpaulitz/PCM), a genome-scale metabolic model of an organism or community that the file does not name. It holds 1629 reactions and 110 genes.

- H2O, water [chloroplast] + Adenosine 5-triphosphate [chloroplast] + 3 H+, proton [chloroplast] + 0.032 prot_G01667 [chloroplast] + 0.0162728 prot_G01708 [chloroplast] + 0.00463818 prot_G01715 [chloroplast] + 0.0328775 prot_G01716 [chloroplast] + 0.00481268 prot_G01720 [chloroplast] + 0.0149979 prot_P56759 [chloroplast] -> Adenosine 5-diphosphate [chloroplast] + Orthophosphate [chloroplast] + 4 H+, proton [thylakoidLumen]. ATPase (reversible) (EC 3.6.3.14), encoded by ATSah_0_CG10060 and ATSah_0_CG10160 and ATSah_0_CG10720 and ATSah_0_CG10810 and ATSah_0_CG11400 and AtCg00130.
- Adenosine 5-diphosphate [chloroplast] + Orthophosphate [chloroplast] + 4 H+, proton [thylakoidLumen] + 0.00481268 prot_G01586 [chloroplast] + 0.0162728 prot_G01638 [chloroplast] + 0.0328775 prot_G01660 [chloroplast] + 0.00463818 prot_G01715 [chloroplast] + 0.032 prot_G01736 [chloroplast] + 0.0149979 prot_P56759 [chloroplast] -> H2O, water [chloroplast] + Adenosine 5-triphosphate [chloroplast] + 3 H+, proton [chloroplast]. ATPase (EC 3.6.3.14), encoded by ATSah_0_CG10050 and ATSah_0_CG10170 and ATSah_0_CG10730 and ATSah_0_CG10800 and ATSah_0_CG11400 and AtCg00130.
- H2O, water [chloroplast] + Adenosine 5-triphosphate [chloroplast] + 3 H+, proton [chloroplast] + 0.00481268 prot_G01586 [chloroplast] + 0.0162728 prot_G01638 [chloroplast] + 0.0328775 prot_G01660 [chloroplast] + 0.00463818 prot_G01715 [chloroplast] + 0.032 prot_G01736 [chloroplast] + 0.0149979 prot_P56759 [chloroplast] -> Adenosine 5-diphosphate [chloroplast] + Orthophosphate [chloroplast] + 4 H+, proton [thylakoidLumen]. ATPase (reversible) (EC 3.6.3.14), encoded by ATSah_0_CG10050 and ATSah_0_CG10170 and ATSah_0_CG10730 and ATSah_0_CG10800 and ATSah_0_CG11400 and AtCg00130.
- Adenosine 5-diphosphate [chloroplast] + Orthophosphate [chloroplast] + 4 H+, proton [thylakoidLumen] + 0.0162728 prot_G01638 [chloroplast] + 0.0328775 prot_G01660 [chloroplast] + 0.032 prot_G01667 [chloroplast] + 0.00463818 prot_G01715 [chloroplast] + 0.00481268 prot_G01720 [chloroplast] + 0.0149979 prot_P56759 [chloroplast] -> H2O, water [chloroplast] + Adenosine 5-triphosphate [chloroplast] + 3 H+, proton [chloroplast]. ATPase (EC 3.6.3.14), encoded by ATSah_0_CG10050 and ATSah_0_CG10170 and ATSah_0_CG10720 and ATSah_0_CG10810 and ATSah_0_CG11400 and AtCg00130.
- H2O, water [chloroplast] + Adenosine 5-triphosphate [chloroplast] + 3 H+, proton [chloroplast] + 0.0162728 prot_G01638 [chloroplast] + 0.0328775 prot_G01660 [chloroplast] + 0.032 prot_G01667 [chloroplast] + 0.00463818 prot_G01715 [chloroplast] + 0.00481268 prot_G01720 [chloroplast] + 0.0149979 prot_P56759 [chloroplast] -> Adenosine 5-diphosphate [chloroplast] + Orthophosphate [chloroplast] + 4 H+, proton [thylakoidLumen]. ATPase (reversible) (EC 3.6.3.14), encoded by ATSah_0_CG10050 and ATSah_0_CG10170 and ATSah_0_CG10720 and ATSah_0_CG10810 and ATSah_0_CG11400 and AtCg00130.
- Adenosine 5-diphosphate [chloroplast] + Orthophosphate [chloroplast] + 4 H+, proton [thylakoidLumen] + 0.00481268 prot_G01586 [chloroplast] + 0.0328775 prot_G01636 [chloroplast] + 0.00463818 prot_G01715 [chloroplast] + 0.0162728 prot_G01727 [chloroplast] + 0.032 prot_G01736 [chloroplast] + 0.0149979 prot_P56759 [chloroplast] -> H2O, water [chloroplast] + Adenosine 5-triphosphate [chloroplast] + 3 H+, proton [chloroplast]. ATPase (EC 3.6.3.14), encoded by ATSah_0_CG10400 and ATSah_0_CG10730 and ATSah_0_CG10800 and ATSah_0_CG11400 and ATSah_0_CG11410 and AtCg00130.
- H2O, water [chloroplast] + Adenosine 5-triphosphate [chloroplast] + 3 H+, proton [chloroplast] + 0.00481268 prot_G01586 [chloroplast] + 0.0328775 prot_G01636 [chloroplast] + 0.00463818 prot_G01715 [chloroplast] + 0.0162728 prot_G01727 [chloroplast] + 0.032 prot_G01736 [chloroplast] + 0.0149979 prot_P56759 [chloroplast] -> Adenosine 5-diphosphate [chloroplast] + Orthophosphate [chloroplast] + 4 H+, proton [thylakoidLumen]. ATPase (reversible) (EC 3.6.3.14), encoded by ATSah_0_CG10400 and ATSah_0_CG10730 and ATSah_0_CG10800 and ATSah_0_CG11400 and ATSah_0_CG11410 and AtCg00130.
- Adenosine 5-diphosphate [chloroplast] + Orthophosphate [chloroplast] + 4 H+, proton [thylakoidLumen] + 0.00481268 prot_G01586 [chloroplast] + 0.0328775 prot_G01660 [chloroplast] + 0.032 prot_G01667 [chloroplast] + 0.0162728 prot_G01708 [chloroplast] + 0.00463818 prot_G01715 [chloroplast] + 0.0149979 prot_P56759 [chloroplast] -> H2O, water [chloroplast] + Adenosine 5-triphosphate [chloroplast] + 3 H+, proton [chloroplast]. ATPase (EC 3.6.3.14), encoded by ATSah_0_CG10050 and ATSah_0_CG10060 and ATSah_0_CG10800 and ATSah_0_CG10810 and ATSah_0_CG11400 and AtCg00130.
- H2O, water [chloroplast] + Adenosine 5-triphosphate [chloroplast] + 3 H+, proton [chloroplast] + 0.00481268 prot_G01586 [chloroplast] + 0.0328775 prot_G01660 [chloroplast] + 0.032 prot_G01667 [chloroplast] + 0.0162728 prot_G01708 [chloroplast] + 0.00463818 prot_G01715 [chloroplast] + 0.0149979 prot_P56759 [chloroplast] -> Adenosine 5-diphosphate [chloroplast] + Orthophosphate [chloroplast] + 4 H+, proton [thylakoidLumen]. ATPase (reversible) (EC 3.6.3.14), encoded by ATSah_0_CG10050 and ATSah_0_CG10060 and ATSah_0_CG10800 and ATSah_0_CG10810 and ATSah_0_CG11400 and AtCg00130.
- Adenosine 5-diphosphate [chloroplast] + Orthophosphate [chloroplast] + 4 H+, proton [thylakoidLumen] + 0.0162728 prot_G01655 [chloroplast] + 0.0320114 prot_G01710 [chloroplast] + 0.00463818 prot_G01715 [chloroplast] + 0.0328775 prot_G01716 [chloroplast] + 0.00481268 prot_G01720 [chloroplast] + 0.0149979 prot_P56759 [chloroplast] -> H2O, water [chloroplast] + Adenosine 5-triphosphate [chloroplast] + 3 H+, proton [chloroplast]. ATPase (EC 3.6.3.14), encoded by ATSah_0_CG10160 and ATSah_0_CG10290 and ATSah_0_CG10520 and ATSah_0_CG10720 and ATSah_0_CG11400 and AtCg00130.
- H2O, water [chloroplast] + Adenosine 5-triphosphate [chloroplast] + 3 H+, proton [chloroplast] + 0.0162728 prot_G01655 [chloroplast] + 0.0320114 prot_G01710 [chloroplast] + 0.00463818 prot_G01715 [chloroplast] + 0.0328775 prot_G01716 [chloroplast] + 0.00481268 prot_G01720 [chloroplast] + 0.0149979 prot_P56759 [chloroplast] -> Adenosine 5-diphosphate [chloroplast] + Orthophosphate [chloroplast] + 4 H+, proton [thylakoidLumen]. ATPase (reversible) (EC 3.6.3.14), encoded by ATSah_0_CG10160 and ATSah_0_CG10290 and ATSah_0_CG10520 and ATSah_0_CG10720 and ATSah_0_CG11400 and AtCg00130.
- Adenosine 5-diphosphate [chloroplast] + Orthophosphate [chloroplast] + 4 H+, proton [thylakoidLumen] + 0.00481268 prot_G01586 [chloroplast] + 0.0320114 prot_G01710 [chloroplast] + 0.00463818 prot_G01715 [chloroplast] + 0.0328775 prot_G01716 [chloroplast] + 0.0162728 prot_G01735 [chloroplast] + 0.0149979 prot_P56759 [chloroplast] -> H2O, water [chloroplast] + Adenosine 5-triphosphate [chloroplast] + 3 H+, proton [chloroplast]. ATPase (EC 3.6.3.14), encoded by ATSah_0_CG10160 and ATSah_0_CG10290 and ATSah_0_CG10440 and ATSah_0_CG10800 and ATSah_0_CG11400 and AtCg00130.
- H2O, water [chloroplast] + Adenosine 5-triphosphate [chloroplast] + 3 H+, proton [chloroplast] + 0.00481268 prot_G01586 [chloroplast] + 0.0320114 prot_G01710 [chloroplast] + 0.00463818 prot_G01715 [chloroplast] + 0.0328775 prot_G01716 [chloroplast] + 0.0162728 prot_G01735 [chloroplast] + 0.0149979 prot_P56759 [chloroplast] -> Adenosine 5-diphosphate [chloroplast] + Orthophosphate [chloroplast] + 4 H+, proton [thylakoidLumen]. ATPase (reversible) (EC 3.6.3.14), encoded by ATSah_0_CG10160 and ATSah_0_CG10290 and ATSah_0_CG10440 and ATSah_0_CG10800 and ATSah_0_CG11400 and AtCg00130.
- Adenosine 5-diphosphate [chloroplast] + Orthophosphate [chloroplast] + 4 H+, proton [thylakoidLumen] + 0.0162728 prot_G01655 [chloroplast] + 0.00481268 prot_G01697 [chloroplast] + 0.00463818 prot_G01715 [chloroplast] + 0.0328775 prot_G01716 [chloroplast] + 0.032 prot_G01736 [chloroplast] + 0.0149979 prot_P56759 [chloroplast] -> H2O, water [chloroplast] + Adenosine 5-triphosphate [chloroplast] + 3 H+, proton [chloroplast]. ATPase (EC 3.6.3.14), encoded by ATSah_0_CG10160 and ATSah_0_CG10280 and ATSah_0_CG10520 and ATSah_0_CG10730 and ATSah_0_CG11400 and AtCg00130.
- H2O, water [chloroplast] + Adenosine 5-triphosphate [chloroplast] + 3 H+, proton [chloroplast] + 0.0162728 prot_G01655 [chloroplast] + 0.00481268 prot_G01697 [chloroplast] + 0.00463818 prot_G01715 [chloroplast] + 0.0328775 prot_G01716 [chloroplast] + 0.032 prot_G01736 [chloroplast] + 0.0149979 prot_P56759 [chloroplast] -> Adenosine 5-diphosphate [chloroplast] + Orthophosphate [chloroplast] + 4 H+, proton [thylakoidLumen]. ATPase (reversible) (EC 3.6.3.14), encoded by ATSah_0_CG10160 and ATSah_0_CG10280 and ATSah_0_CG10520 and ATSah_0_CG10730 and ATSah_0_CG11400 and AtCg00130.
- Adenosine 5-diphosphate [chloroplast] + Orthophosphate [chloroplast] + 4 H+, proton [thylakoidLumen] + 0.032 prot_G01667 [chloroplast] + 0.00481268 prot_G01697 [chloroplast] + 0.00463818 prot_G01715 [chloroplast] + 0.0328775 prot_G01716 [chloroplast] + 0.0162728 prot_G01735 [chloroplast] + 0.0149979 prot_P56759 [chloroplast] -> H2O, water [chloroplast] + Adenosine 5-triphosphate [chloroplast] + 3 H+, proton [chloroplast]. ATPase (EC 3.6.3.14), encoded by ATSah_0_CG10160 and ATSah_0_CG10280 and ATSah_0_CG10440 and ATSah_0_CG10810 and ATSah_0_CG11400 and AtCg00130.
- H2O, water [chloroplast] + Adenosine 5-triphosphate [chloroplast] + 3 H+, proton [chloroplast] + 0.032 prot_G01667 [chloroplast] + 0.00481268 prot_G01697 [chloroplast] + 0.00463818 prot_G01715 [chloroplast] + 0.0328775 prot_G01716 [chloroplast] + 0.0162728 prot_G01735 [chloroplast] + 0.0149979 prot_P56759 [chloroplast] -> Adenosine 5-diphosphate [chloroplast] + Orthophosphate [chloroplast] + 4 H+, proton [thylakoidLumen]. ATPase (reversible) (EC 3.6.3.14), encoded by ATSah_0_CG10160 and ATSah_0_CG10280 and ATSah_0_CG10440 and ATSah_0_CG10810 and ATSah_0_CG11400 and AtCg00130.
- Adenosine 5-diphosphate [chloroplast] + Orthophosphate [chloroplast] + 4 H+, proton [thylakoidLumen] + 0.0162728 prot_G01708 [chloroplast] + 0.00463818 prot_G01715 [chloroplast] + 0.0328775 prot_G01716 [chloroplast] + 0.00481268 prot_G01720 [chloroplast] + 0.032 prot_G01736 [chloroplast] + 0.0149979 prot_P56759 [chloroplast] -> H2O, water [chloroplast] + Adenosine 5-triphosphate [chloroplast] + 3 H+, proton [chloroplast]. ATPase (EC 3.6.3.14), encoded by ATSah_0_CG10060 and ATSah_0_CG10160 and ATSah_0_CG10720 and ATSah_0_CG10730 and ATSah_0_CG11400 and AtCg00130.
- H2O, water [chloroplast] + Adenosine 5-triphosphate [chloroplast] + 3 H+, proton [chloroplast] + 0.0162728 prot_G01708 [chloroplast] + 0.00463818 prot_G01715 [chloroplast] + 0.0328775 prot_G01716 [chloroplast] + 0.00481268 prot_G01720 [chloroplast] + 0.032 prot_G01736 [chloroplast] + 0.0149979 prot_P56759 [chloroplast] -> Adenosine 5-diphosphate [chloroplast] + Orthophosphate [chloroplast] + 4 H+, proton [thylakoidLumen]. ATPase (reversible) (EC 3.6.3.14), encoded by ATSah_0_CG10060 and ATSah_0_CG10160 and ATSah_0_CG10720 and ATSah_0_CG10730 and ATSah_0_CG11400 and AtCg00130.
- Adenosine 5-diphosphate [chloroplast] + Orthophosphate [chloroplast] + 4 H+, proton [thylakoidLumen] + 0.0162728 prot_G01638 [chloroplast] + 0.0328775 prot_G01660 [chloroplast] + 0.00463818 prot_G01715 [chloroplast] + 0.00481268 prot_G01720 [chloroplast] + 0.032 prot_G01736 [chloroplast] + 0.0149979 prot_P56759 [chloroplast] -> H2O, water [chloroplast] + Adenosine 5-triphosphate [chloroplast] + 3 H+, proton [chloroplast]. ATPase (EC 3.6.3.14), encoded by ATSah_0_CG10050 and ATSah_0_CG10170 and ATSah_0_CG10720 and ATSah_0_CG10730 and ATSah_0_CG11400 and AtCg00130.
- H2O, water [chloroplast] + Adenosine 5-triphosphate [chloroplast] + 3 H+, proton [chloroplast] + 0.0162728 prot_G01638 [chloroplast] + 0.0328775 prot_G01660 [chloroplast] + 0.00463818 prot_G01715 [chloroplast] + 0.00481268 prot_G01720 [chloroplast] + 0.032 prot_G01736 [chloroplast] + 0.0149979 prot_P56759 [chloroplast] -> Adenosine 5-diphosphate [chloroplast] + Orthophosphate [chloroplast] + 4 H+, proton [thylakoidLumen]. ATPase (reversible) (EC 3.6.3.14), encoded by ATSah_0_CG10050 and ATSah_0_CG10170 and ATSah_0_CG10720 and ATSah_0_CG10730 and ATSah_0_CG11400 and AtCg00130.
- Adenosine 5-diphosphate [chloroplast] + Orthophosphate [chloroplast] + 4 H+, proton [thylakoidLumen] + 0.00481268 prot_G01586 [chloroplast] + 0.0162728 prot_G01655 [chloroplast] + 0.0328775 prot_G01660 [chloroplast] + 0.0320114 prot_G01710 [chloroplast] + 0.00463818 prot_G01715 [chloroplast] + 0.0149979 prot_P56759 [chloroplast] -> H2O, water [chloroplast] + Adenosine 5-triphosphate [chloroplast] + 3 H+, proton [chloroplast]. ATPase (EC 3.6.3.14), encoded by ATSah_0_CG10050 and ATSah_0_CG10290 and ATSah_0_CG10520 and ATSah_0_CG10800 and ATSah_0_CG11400 and AtCg00130.
- H2O, water [chloroplast] + Adenosine 5-triphosphate [chloroplast] + 3 H+, proton [chloroplast] + 0.00481268 prot_G01586 [chloroplast] + 0.0162728 prot_G01655 [chloroplast] + 0.0328775 prot_G01660 [chloroplast] + 0.0320114 prot_G01710 [chloroplast] + 0.00463818 prot_G01715 [chloroplast] + 0.0149979 prot_P56759 [chloroplast] -> Adenosine 5-diphosphate [chloroplast] + Orthophosphate [chloroplast] + 4 H+, proton [thylakoidLumen]. ATPase (reversible) (EC 3.6.3.14), encoded by ATSah_0_CG10050 and ATSah_0_CG10290 and ATSah_0_CG10520 and ATSah_0_CG10800 and ATSah_0_CG11400 and AtCg00130.
- Adenosine 5-diphosphate [chloroplast] + Orthophosphate [chloroplast] + 4 H+, proton [thylakoidLumen] + 0.0162728 prot_G01655 [chloroplast] + 0.0328775 prot_G01660 [chloroplast] + 0.032 prot_G01667 [chloroplast] + 0.00481268 prot_G01697 [chloroplast] + 0.00463818 prot_G01715 [chloroplast] + 0.0149979 prot_P56759 [chloroplast] -> H2O, water [chloroplast] + Adenosine 5-triphosphate [chloroplast] + 3 H+, proton [chloroplast]. ATPase (EC 3.6.3.14), encoded by ATSah_0_CG10050 and ATSah_0_CG10280 and ATSah_0_CG10520 and ATSah_0_CG10810 and ATSah_0_CG11400 and AtCg00130.
- H2O, water [chloroplast] + Adenosine 5-triphosphate [chloroplast] + 3 H+, proton [chloroplast] + 0.0162728 prot_G01655 [chloroplast] + 0.0328775 prot_G01660 [chloroplast] + 0.032 prot_G01667 [chloroplast] + 0.00481268 prot_G01697 [chloroplast] + 0.00463818 prot_G01715 [chloroplast] + 0.0149979 prot_P56759 [chloroplast] -> Adenosine 5-diphosphate [chloroplast] + Orthophosphate [chloroplast] + 4 H+, proton [thylakoidLumen]. ATPase (reversible) (EC 3.6.3.14), encoded by ATSah_0_CG10050 and ATSah_0_CG10280 and ATSah_0_CG10520 and ATSah_0_CG10810 and ATSah_0_CG11400 and AtCg00130.
- Adenosine 5-diphosphate [chloroplast] + Orthophosphate [chloroplast] + 4 H+, proton [thylakoidLumen] + 0.0328775 prot_G01576 [chloroplast] + 0.00481268 prot_G01586 [chloroplast] + 0.0162728 prot_G01638 [chloroplast] + 0.0320114 prot_G01710 [chloroplast] + 0.00463818 prot_G01715 [chloroplast] + 0.0149979 prot_P56759 [chloroplast] -> H2O, water [chloroplast] + Adenosine 5-triphosphate [chloroplast] + 3 H+, proton [chloroplast]. ATPase (EC 3.6.3.14), encoded by ATSah_0_CG10170 and ATSah_0_CG10290 and ATSah_0_CG10390 and ATSah_0_CG10800 and ATSah_0_CG11400 and AtCg00130.
- H2O, water [chloroplast] + Adenosine 5-triphosphate [chloroplast] + 3 H+, proton [chloroplast] + 0.0328775 prot_G01576 [chloroplast] + 0.00481268 prot_G01586 [chloroplast] + 0.0162728 prot_G01638 [chloroplast] + 0.0320114 prot_G01710 [chloroplast] + 0.00463818 prot_G01715 [chloroplast] + 0.0149979 prot_P56759 [chloroplast] -> Adenosine 5-diphosphate [chloroplast] + Orthophosphate [chloroplast] + 4 H+, proton [thylakoidLumen]. ATPase (reversible) (EC 3.6.3.14), encoded by ATSah_0_CG10170 and ATSah_0_CG10290 and ATSah_0_CG10390 and ATSah_0_CG10800 and ATSah_0_CG11400 and AtCg00130.
- Adenosine 5-diphosphate [chloroplast] + Orthophosphate [chloroplast] + 4 H+, proton [thylakoidLumen] + 0.0162728 prot_G01585 [chloroplast] + 0.0328775 prot_G01636 [chloroplast] + 0.032 prot_G01667 [chloroplast] + 0.00463818 prot_G01715 [chloroplast] + 0.00481268 prot_G01720 [chloroplast] + 0.0149979 prot_P56759 [chloroplast] -> H2O, water [chloroplast] + Adenosine 5-triphosphate [chloroplast] + 3 H+, proton [chloroplast]. ATPase (EC 3.6.3.14), encoded by ATSah_0_CG10720 and ATSah_0_CG10810 and ATSah_0_CG11390 and ATSah_0_CG11400 and ATSah_0_CG11410 and AtCg00130.
- H2O, water [chloroplast] + Adenosine 5-triphosphate [chloroplast] + 3 H+, proton [chloroplast] + 0.0162728 prot_G01585 [chloroplast] + 0.0328775 prot_G01636 [chloroplast] + 0.032 prot_G01667 [chloroplast] + 0.00463818 prot_G01715 [chloroplast] + 0.00481268 prot_G01720 [chloroplast] + 0.0149979 prot_P56759 [chloroplast] -> Adenosine 5-diphosphate [chloroplast] + Orthophosphate [chloroplast] + 4 H+, proton [thylakoidLumen]. ATPase (reversible) (EC 3.6.3.14), encoded by ATSah_0_CG10720 and ATSah_0_CG10810 and ATSah_0_CG11390 and ATSah_0_CG11400 and ATSah_0_CG11410 and AtCg00130.
- Adenosine 5-diphosphate [chloroplast] + Orthophosphate [chloroplast] + 4 H+, proton [thylakoidLumen] + 0.0328775 prot_G01636 [chloroplast] + 0.032 prot_G01667 [chloroplast] + 0.00463818 prot_G01715 [chloroplast] + 0.00481268 prot_G01720 [chloroplast] + 0.0162728 prot_G01727 [chloroplast] + 0.0149979 prot_P56759 [chloroplast] -> H2O, water [chloroplast] + Adenosine 5-triphosphate [chloroplast] + 3 H+, proton [chloroplast]. ATPase (EC 3.6.3.14), encoded by ATSah_0_CG10400 and ATSah_0_CG10720 and ATSah_0_CG10810 and ATSah_0_CG11400 and ATSah_0_CG11410 and AtCg00130.
- H2O, water [chloroplast] + Adenosine 5-triphosphate [chloroplast] + 3 H+, proton [chloroplast] + 0.0328775 prot_G01636 [chloroplast] + 0.032 prot_G01667 [chloroplast] + 0.00463818 prot_G01715 [chloroplast] + 0.00481268 prot_G01720 [chloroplast] + 0.0162728 prot_G01727 [chloroplast] + 0.0149979 prot_P56759 [chloroplast] -> Adenosine 5-diphosphate [chloroplast] + Orthophosphate [chloroplast] + 4 H+, proton [thylakoidLumen]. ATPase (reversible) (EC 3.6.3.14), encoded by ATSah_0_CG10400 and ATSah_0_CG10720 and ATSah_0_CG10810 and ATSah_0_CG11400 and ATSah_0_CG11410 and AtCg00130.
- Adenosine 5-diphosphate [chloroplast] + Orthophosphate [chloroplast] + 4 H+, proton [thylakoidLumen] + 0.0328775 prot_G01576 [chloroplast] + 0.0162728 prot_G01638 [chloroplast] + 0.032 prot_G01667 [chloroplast] + 0.00481268 prot_G01697 [chloroplast] + 0.00463818 prot_G01715 [chloroplast] + 0.0149979 prot_P56759 [chloroplast] -> H2O, water [chloroplast] + Adenosine 5-triphosphate [chloroplast] + 3 H+, proton [chloroplast]. ATPase (EC 3.6.3.14), encoded by ATSah_0_CG10170 and ATSah_0_CG10280 and ATSah_0_CG10390 and ATSah_0_CG10810 and ATSah_0_CG11400 and AtCg00130.
- H2O, water [chloroplast] + Adenosine 5-triphosphate [chloroplast] + 3 H+, proton [chloroplast] + 0.0328775 prot_G01576 [chloroplast] + 0.0162728 prot_G01638 [chloroplast] + 0.032 prot_G01667 [chloroplast] + 0.00481268 prot_G01697 [chloroplast] + 0.00463818 prot_G01715 [chloroplast] + 0.0149979 prot_P56759 [chloroplast] -> Adenosine 5-diphosphate [chloroplast] + Orthophosphate [chloroplast] + 4 H+, proton [thylakoidLumen]. ATPase (reversible) (EC 3.6.3.14), encoded by ATSah_0_CG10170 and ATSah_0_CG10280 and ATSah_0_CG10390 and ATSah_0_CG10810 and ATSah_0_CG11400 and AtCg00130.
- Adenosine 5-diphosphate [chloroplast] + Orthophosphate [chloroplast] + 4 H+, proton [thylakoidLumen] + 0.00481268 prot_G01586 [chloroplast] + 0.0320114 prot_G01710 [chloroplast] + 0.00463818 prot_G01715 [chloroplast] + 0.0328775 prot_G01716 [chloroplast] + 0.0162728 prot_G01727 [chloroplast] + 0.0149979 prot_P56759 [chloroplast] -> H2O, water [chloroplast] + Adenosine 5-triphosphate [chloroplast] + 3 H+, proton [chloroplast]. ATPase (EC 3.6.3.14), encoded by ATSah_0_CG10160 and ATSah_0_CG10290 and ATSah_0_CG10400 and ATSah_0_CG10800 and ATSah_0_CG11400 and AtCg00130.
- H2O, water [chloroplast] + Adenosine 5-triphosphate [chloroplast] + 3 H+, proton [chloroplast] + 0.00481268 prot_G01586 [chloroplast] + 0.0320114 prot_G01710 [chloroplast] + 0.00463818 prot_G01715 [chloroplast] + 0.0328775 prot_G01716 [chloroplast] + 0.0162728 prot_G01727 [chloroplast] + 0.0149979 prot_P56759 [chloroplast] -> Adenosine 5-diphosphate [chloroplast] + Orthophosphate [chloroplast] + 4 H+, proton [thylakoidLumen]. ATPase (reversible) (EC 3.6.3.14), encoded by ATSah_0_CG10160 and ATSah_0_CG10290 and ATSah_0_CG10400 and ATSah_0_CG10800 and ATSah_0_CG11400 and AtCg00130.
- Adenosine 5-diphosphate [chloroplast] + Orthophosphate [chloroplast] + 4 H+, proton [thylakoidLumen] + 0.032 prot_G01667 [chloroplast] + 0.00481268 prot_G01697 [chloroplast] + 0.00463818 prot_G01715 [chloroplast] + 0.0328775 prot_G01716 [chloroplast] + 0.0162728 prot_G01727 [chloroplast] + 0.0149979 prot_P56759 [chloroplast] -> H2O, water [chloroplast] + Adenosine 5-triphosphate [chloroplast] + 3 H+, proton [chloroplast]. ATPase (EC 3.6.3.14), encoded by ATSah_0_CG10160 and ATSah_0_CG10280 and ATSah_0_CG10400 and ATSah_0_CG10810 and ATSah_0_CG11400 and AtCg00130.
- H2O, water [chloroplast] + Adenosine 5-triphosphate [chloroplast] + 3 H+, proton [chloroplast] + 0.032 prot_G01667 [chloroplast] + 0.00481268 prot_G01697 [chloroplast] + 0.00463818 prot_G01715 [chloroplast] + 0.0328775 prot_G01716 [chloroplast] + 0.0162728 prot_G01727 [chloroplast] + 0.0149979 prot_P56759 [chloroplast] -> Adenosine 5-diphosphate [chloroplast] + Orthophosphate [chloroplast] + 4 H+, proton [thylakoidLumen]. ATPase (reversible) (EC 3.6.3.14), encoded by ATSah_0_CG10160 and ATSah_0_CG10280 and ATSah_0_CG10400 and ATSah_0_CG10810 and ATSah_0_CG11400 and AtCg00130.
- Adenosine 5-diphosphate [chloroplast] + Orthophosphate [chloroplast] + 4 H+, proton [thylakoidLumen] + 0.00481268 prot_G01586 [chloroplast] + 0.0328775 prot_G01660 [chloroplast] + 0.0162728 prot_G01708 [chloroplast] + 0.00463818 prot_G01715 [chloroplast] + 0.032 prot_G01736 [chloroplast] + 0.0149979 prot_P56759 [chloroplast] -> H2O, water [chloroplast] + Adenosine 5-triphosphate [chloroplast] + 3 H+, proton [chloroplast]. ATPase (EC 3.6.3.14), encoded by ATSah_0_CG10050 and ATSah_0_CG10060 and ATSah_0_CG10730 and ATSah_0_CG10800 and ATSah_0_CG11400 and AtCg00130.
- H2O, water [chloroplast] + Adenosine 5-triphosphate [chloroplast] + 3 H+, proton [chloroplast] + 0.00481268 prot_G01586 [chloroplast] + 0.0328775 prot_G01660 [chloroplast] + 0.0162728 prot_G01708 [chloroplast] + 0.00463818 prot_G01715 [chloroplast] + 0.032 prot_G01736 [chloroplast] + 0.0149979 prot_P56759 [chloroplast] -> Adenosine 5-diphosphate [chloroplast] + Orthophosphate [chloroplast] + 4 H+, proton [thylakoidLumen]. ATPase (reversible) (EC 3.6.3.14), encoded by ATSah_0_CG10050 and ATSah_0_CG10060 and ATSah_0_CG10730 and ATSah_0_CG10800 and ATSah_0_CG11400 and AtCg00130.
- Adenosine 5-diphosphate [chloroplast] + Orthophosphate [chloroplast] + 4 H+, proton [thylakoidLumen] + 0.0328775 prot_G01660 [chloroplast] + 0.032 prot_G01667 [chloroplast] + 0.0162728 prot_G01708 [chloroplast] + 0.00463818 prot_G01715 [chloroplast] + 0.00481268 prot_G01720 [chloroplast] + 0.0149979 prot_P56759 [chloroplast] -> H2O, water [chloroplast] + Adenosine 5-triphosphate [chloroplast] + 3 H+, proton [chloroplast]. ATPase (EC 3.6.3.14), encoded by ATSah_0_CG10050 and ATSah_0_CG10060 and ATSah_0_CG10720 and ATSah_0_CG10810 and ATSah_0_CG11400 and AtCg00130.
- H2O, water [chloroplast] + Adenosine 5-triphosphate [chloroplast] + 3 H+, proton [chloroplast] + 0.0328775 prot_G01660 [chloroplast] + 0.032 prot_G01667 [chloroplast] + 0.0162728 prot_G01708 [chloroplast] + 0.00463818 prot_G01715 [chloroplast] + 0.00481268 prot_G01720 [chloroplast] + 0.0149979 prot_P56759 [chloroplast] -> Adenosine 5-diphosphate [chloroplast] + Orthophosphate [chloroplast] + 4 H+, proton [thylakoidLumen]. ATPase (reversible) (EC 3.6.3.14), encoded by ATSah_0_CG10050 and ATSah_0_CG10060 and ATSah_0_CG10720 and ATSah_0_CG10810 and ATSah_0_CG11400 and AtCg00130.
- Adenosine 5-diphosphate [chloroplast] + Orthophosphate [chloroplast] + 4 H+, proton [thylakoidLumen] + 0.00481268 prot_G01586 [chloroplast] + 0.0162728 prot_G01638 [chloroplast] + 0.0328775 prot_G01682 [chloroplast] + 0.0320114 prot_G01710 [chloroplast] + 0.00463818 prot_G01715 [chloroplast] + 0.0149979 prot_P56759 [chloroplast] -> H2O, water [chloroplast] + Adenosine 5-triphosphate [chloroplast] + 3 H+, proton [chloroplast]. ATPase (EC 3.6.3.14), encoded by ATSah_0_CG10170 and ATSah_0_CG10290 and ATSah_0_CG10350 and ATSah_0_CG10800 and ATSah_0_CG11400 and AtCg00130.
- H2O, water [chloroplast] + Adenosine 5-triphosphate [chloroplast] + 3 H+, proton [chloroplast] + 0.00481268 prot_G01586 [chloroplast] + 0.0162728 prot_G01638 [chloroplast] + 0.0328775 prot_G01682 [chloroplast] + 0.0320114 prot_G01710 [chloroplast] + 0.00463818 prot_G01715 [chloroplast] + 0.0149979 prot_P56759 [chloroplast] -> Adenosine 5-diphosphate [chloroplast] + Orthophosphate [chloroplast] + 4 H+, proton [thylakoidLumen]. ATPase (reversible) (EC 3.6.3.14), encoded by ATSah_0_CG10170 and ATSah_0_CG10290 and ATSah_0_CG10350 and ATSah_0_CG10800 and ATSah_0_CG11400 and AtCg00130.
- Adenosine 5-diphosphate [chloroplast] + Orthophosphate [chloroplast] + 4 H+, proton [thylakoidLumen] + 0.0162728 prot_G01638 [chloroplast] + 0.032 prot_G01667 [chloroplast] + 0.0328775 prot_G01682 [chloroplast] + 0.00481268 prot_G01697 [chloroplast] + 0.00463818 prot_G01715 [chloroplast] + 0.0149979 prot_P56759 [chloroplast] -> H2O, water [chloroplast] + Adenosine 5-triphosphate [chloroplast] + 3 H+, proton [chloroplast]. ATPase (EC 3.6.3.14), encoded by ATSah_0_CG10170 and ATSah_0_CG10280 and ATSah_0_CG10350 and ATSah_0_CG10810 and ATSah_0_CG11400 and AtCg00130.
- H2O, water [chloroplast] + Adenosine 5-triphosphate [chloroplast] + 3 H+, proton [chloroplast] + 0.0162728 prot_G01638 [chloroplast] + 0.032 prot_G01667 [chloroplast] + 0.0328775 prot_G01682 [chloroplast] + 0.00481268 prot_G01697 [chloroplast] + 0.00463818 prot_G01715 [chloroplast] + 0.0149979 prot_P56759 [chloroplast] -> Adenosine 5-diphosphate [chloroplast] + Orthophosphate [chloroplast] + 4 H+, proton [thylakoidLumen]. ATPase (reversible) (EC 3.6.3.14), encoded by ATSah_0_CG10170 and ATSah_0_CG10280 and ATSah_0_CG10350 and ATSah_0_CG10810 and ATSah_0_CG11400 and AtCg00130.
- Adenosine 5-diphosphate [chloroplast] + Orthophosphate [chloroplast] + 4 H+, proton [thylakoidLumen] + 0.0320114 prot_G01710 [chloroplast] + 0.00463818 prot_G01715 [chloroplast] + 0.0328775 prot_G01716 [chloroplast] + 0.00481268 prot_G01720 [chloroplast] + 0.0162728 prot_G01735 [chloroplast] + 0.0149979 prot_P56759 [chloroplast] -> H2O, water [chloroplast] + Adenosine 5-triphosphate [chloroplast] + 3 H+, proton [chloroplast]. ATPase (EC 3.6.3.14), encoded by ATSah_0_CG10160 and ATSah_0_CG10290 and ATSah_0_CG10440 and ATSah_0_CG10720 and ATSah_0_CG11400 and AtCg00130.
- H2O, water [chloroplast] + Adenosine 5-triphosphate [chloroplast] + 3 H+, proton [chloroplast] + 0.0320114 prot_G01710 [chloroplast] + 0.00463818 prot_G01715 [chloroplast] + 0.0328775 prot_G01716 [chloroplast] + 0.00481268 prot_G01720 [chloroplast] + 0.0162728 prot_G01735 [chloroplast] + 0.0149979 prot_P56759 [chloroplast] -> Adenosine 5-diphosphate [chloroplast] + Orthophosphate [chloroplast] + 4 H+, proton [thylakoidLumen]. ATPase (reversible) (EC 3.6.3.14), encoded by ATSah_0_CG10160 and ATSah_0_CG10290 and ATSah_0_CG10440 and ATSah_0_CG10720 and ATSah_0_CG11400 and AtCg00130.
- Adenosine 5-diphosphate [chloroplast] + Orthophosphate [chloroplast] + 4 H+, proton [thylakoidLumen] + 0.00481268 prot_G01697 [chloroplast] + 0.00463818 prot_G01715 [chloroplast] + 0.0328775 prot_G01716 [chloroplast] + 0.0162728 prot_G01735 [chloroplast] + 0.032 prot_G01736 [chloroplast] + 0.0149979 prot_P56759 [chloroplast] -> H2O, water [chloroplast] + Adenosine 5-triphosphate [chloroplast] + 3 H+, proton [chloroplast]. ATPase (EC 3.6.3.14), encoded by ATSah_0_CG10160 and ATSah_0_CG10280 and ATSah_0_CG10440 and ATSah_0_CG10730 and ATSah_0_CG11400 and AtCg00130.
- H2O, water [chloroplast] + Adenosine 5-triphosphate [chloroplast] + 3 H+, proton [chloroplast] + 0.00481268 prot_G01697 [chloroplast] + 0.00463818 prot_G01715 [chloroplast] + 0.0328775 prot_G01716 [chloroplast] + 0.0162728 prot_G01735 [chloroplast] + 0.032 prot_G01736 [chloroplast] + 0.0149979 prot_P56759 [chloroplast] -> Adenosine 5-diphosphate [chloroplast] + Orthophosphate [chloroplast] + 4 H+, proton [thylakoidLumen]. ATPase (reversible) (EC 3.6.3.14), encoded by ATSah_0_CG10160 and ATSah_0_CG10280 and ATSah_0_CG10440 and ATSah_0_CG10730 and ATSah_0_CG11400 and AtCg00130.
- Adenosine 5-diphosphate [chloroplast] + Orthophosphate [chloroplast] + 4 H+, proton [thylakoidLumen] + 0.0162728 prot_G01655 [chloroplast] + 0.0328775 prot_G01660 [chloroplast] + 0.0320114 prot_G01710 [chloroplast] + 0.00463818 prot_G01715 [chloroplast] + 0.00481268 prot_G01720 [chloroplast] + 0.0149979 prot_P56759 [chloroplast] -> H2O, water [chloroplast] + Adenosine 5-triphosphate [chloroplast] + 3 H+, proton [chloroplast]. ATPase (EC 3.6.3.14), encoded by ATSah_0_CG10050 and ATSah_0_CG10290 and ATSah_0_CG10520 and ATSah_0_CG10720 and ATSah_0_CG11400 and AtCg00130.
- H2O, water [chloroplast] + Adenosine 5-triphosphate [chloroplast] + 3 H+, proton [chloroplast] + 0.0162728 prot_G01655 [chloroplast] + 0.0328775 prot_G01660 [chloroplast] + 0.0320114 prot_G01710 [chloroplast] + 0.00463818 prot_G01715 [chloroplast] + 0.00481268 prot_G01720 [chloroplast] + 0.0149979 prot_P56759 [chloroplast] -> Adenosine 5-diphosphate [chloroplast] + Orthophosphate [chloroplast] + 4 H+, proton [thylakoidLumen]. ATPase (reversible) (EC 3.6.3.14), encoded by ATSah_0_CG10050 and ATSah_0_CG10290 and ATSah_0_CG10520 and ATSah_0_CG10720 and ATSah_0_CG11400 and AtCg00130.
- Adenosine 5-diphosphate [chloroplast] + Orthophosphate [chloroplast] + 4 H+, proton [thylakoidLumen] + 0.0328775 prot_G01576 [chloroplast] + 0.0162728 prot_G01585 [chloroplast] + 0.00481268 prot_G01586 [chloroplast] + 0.00463818 prot_G01715 [chloroplast] + 0.032 prot_G01736 [chloroplast] + 0.0149979 prot_P56759 [chloroplast] -> H2O, water [chloroplast] + Adenosine 5-triphosphate [chloroplast] + 3 H+, proton [chloroplast]. ATPase (EC 3.6.3.14), encoded by ATSah_0_CG10390 and ATSah_0_CG10730 and ATSah_0_CG10800 and ATSah_0_CG11390 and ATSah_0_CG11400 and AtCg00130.
- H2O, water [chloroplast] + Adenosine 5-triphosphate [chloroplast] + 3 H+, proton [chloroplast] + 0.0328775 prot_G01576 [chloroplast] + 0.0162728 prot_G01585 [chloroplast] + 0.00481268 prot_G01586 [chloroplast] + 0.00463818 prot_G01715 [chloroplast] + 0.032 prot_G01736 [chloroplast] + 0.0149979 prot_P56759 [chloroplast] -> Adenosine 5-diphosphate [chloroplast] + Orthophosphate [chloroplast] + 4 H+, proton [thylakoidLumen]. ATPase (reversible) (EC 3.6.3.14), encoded by ATSah_0_CG10390 and ATSah_0_CG10730 and ATSah_0_CG10800 and ATSah_0_CG11390 and ATSah_0_CG11400 and AtCg00130.
- Adenosine 5-diphosphate [chloroplast] + Orthophosphate [chloroplast] + 4 H+, proton [thylakoidLumen] + 0.00481268 prot_G01586 [chloroplast] + 0.0328775 prot_G01660 [chloroplast] + 0.0320114 prot_G01710 [chloroplast] + 0.00463818 prot_G01715 [chloroplast] + 0.0162728 prot_G01735 [chloroplast] + 0.0149979 prot_P56759 [chloroplast] -> H2O, water [chloroplast] + Adenosine 5-triphosphate [chloroplast] + 3 H+, proton [chloroplast]. ATPase (EC 3.6.3.14), encoded by ATSah_0_CG10050 and ATSah_0_CG10290 and ATSah_0_CG10440 and ATSah_0_CG10800 and ATSah_0_CG11400 and AtCg00130.
- H2O, water [chloroplast] + Adenosine 5-triphosphate [chloroplast] + 3 H+, proton [chloroplast] + 0.00481268 prot_G01586 [chloroplast] + 0.0328775 prot_G01660 [chloroplast] + 0.0320114 prot_G01710 [chloroplast] + 0.00463818 prot_G01715 [chloroplast] + 0.0162728 prot_G01735 [chloroplast] + 0.0149979 prot_P56759 [chloroplast] -> Adenosine 5-diphosphate [chloroplast] + Orthophosphate [chloroplast] + 4 H+, proton [thylakoidLumen]. ATPase (reversible) (EC 3.6.3.14), encoded by ATSah_0_CG10050 and ATSah_0_CG10290 and ATSah_0_CG10440 and ATSah_0_CG10800 and ATSah_0_CG11400 and AtCg00130.
- Adenosine 5-diphosphate [chloroplast] + Orthophosphate [chloroplast] + 4 H+, proton [thylakoidLumen] + 0.0162728 prot_G01655 [chloroplast] + 0.0328775 prot_G01660 [chloroplast] + 0.00481268 prot_G01697 [chloroplast] + 0.00463818 prot_G01715 [chloroplast] + 0.032 prot_G01736 [chloroplast] + 0.0149979 prot_P56759 [chloroplast] -> H2O, water [chloroplast] + Adenosine 5-triphosphate [chloroplast] + 3 H+, proton [chloroplast]. ATPase (EC 3.6.3.14), encoded by ATSah_0_CG10050 and ATSah_0_CG10280 and ATSah_0_CG10520 and ATSah_0_CG10730 and ATSah_0_CG11400 and AtCg00130.
- H2O, water [chloroplast] + Adenosine 5-triphosphate [chloroplast] + 3 H+, proton [chloroplast] + 0.0162728 prot_G01655 [chloroplast] + 0.0328775 prot_G01660 [chloroplast] + 0.00481268 prot_G01697 [chloroplast] + 0.00463818 prot_G01715 [chloroplast] + 0.032 prot_G01736 [chloroplast] + 0.0149979 prot_P56759 [chloroplast] -> Adenosine 5-diphosphate [chloroplast] + Orthophosphate [chloroplast] + 4 H+, proton [thylakoidLumen]. ATPase (reversible) (EC 3.6.3.14), encoded by ATSah_0_CG10050 and ATSah_0_CG10280 and ATSah_0_CG10520 and ATSah_0_CG10730 and ATSah_0_CG11400 and AtCg00130.
- Adenosine 5-diphosphate [chloroplast] + Orthophosphate [chloroplast] + 4 H+, proton [thylakoidLumen] + 0.0328775 prot_G01660 [chloroplast] + 0.032 prot_G01667 [chloroplast] + 0.00481268 prot_G01697 [chloroplast] + 0.00463818 prot_G01715 [chloroplast] + 0.0162728 prot_G01735 [chloroplast] + 0.0149979 prot_P56759 [chloroplast] -> H2O, water [chloroplast] + Adenosine 5-triphosphate [chloroplast] + 3 H+, proton [chloroplast]. ATPase (EC 3.6.3.14), encoded by ATSah_0_CG10050 and ATSah_0_CG10280 and ATSah_0_CG10440 and ATSah_0_CG10810 and ATSah_0_CG11400 and AtCg00130.
- H2O, water [chloroplast] + Adenosine 5-triphosphate [chloroplast] + 3 H+, proton [chloroplast] + 0.0328775 prot_G01660 [chloroplast] + 0.032 prot_G01667 [chloroplast] + 0.00481268 prot_G01697 [chloroplast] + 0.00463818 prot_G01715 [chloroplast] + 0.0162728 prot_G01735 [chloroplast] + 0.0149979 prot_P56759 [chloroplast] -> Adenosine 5-diphosphate [chloroplast] + Orthophosphate [chloroplast] + 4 H+, proton [thylakoidLumen]. ATPase (reversible) (EC 3.6.3.14), encoded by ATSah_0_CG10050 and ATSah_0_CG10280 and ATSah_0_CG10440 and ATSah_0_CG10810 and ATSah_0_CG11400 and AtCg00130.
- Adenosine 5-diphosphate [chloroplast] + Orthophosphate [chloroplast] + 4 H+, proton [thylakoidLumen] + 0.0328775 prot_G01576 [chloroplast] + 0.0162728 prot_G01638 [chloroplast] + 0.0320114 prot_G01710 [chloroplast] + 0.00463818 prot_G01715 [chloroplast] + 0.00481268 prot_G01720 [chloroplast] + 0.0149979 prot_P56759 [chloroplast] -> H2O, water [chloroplast] + Adenosine 5-triphosphate [chloroplast] + 3 H+, proton [chloroplast]. ATPase (EC 3.6.3.14), encoded by ATSah_0_CG10170 and ATSah_0_CG10290 and ATSah_0_CG10390 and ATSah_0_CG10720 and ATSah_0_CG11400 and AtCg00130.
- H2O, water [chloroplast] + Adenosine 5-triphosphate [chloroplast] + 3 H+, proton [chloroplast] + 0.0328775 prot_G01576 [chloroplast] + 0.0162728 prot_G01638 [chloroplast] + 0.0320114 prot_G01710 [chloroplast] + 0.00463818 prot_G01715 [chloroplast] + 0.00481268 prot_G01720 [chloroplast] + 0.0149979 prot_P56759 [chloroplast] -> Adenosine 5-diphosphate [chloroplast] + Orthophosphate [chloroplast] + 4 H+, proton [thylakoidLumen]. ATPase (reversible) (EC 3.6.3.14), encoded by ATSah_0_CG10170 and ATSah_0_CG10290 and ATSah_0_CG10390 and ATSah_0_CG10720 and ATSah_0_CG11400 and AtCg00130.
- Adenosine 5-diphosphate [chloroplast] + Orthophosphate [chloroplast] + 4 H+, proton [thylakoidLumen] + 0.0328775 prot_G01576 [chloroplast] + 0.0162728 prot_G01638 [chloroplast] + 0.00481268 prot_G01697 [chloroplast] + 0.00463818 prot_G01715 [chloroplast] + 0.032 prot_G01736 [chloroplast] + 0.0149979 prot_P56759 [chloroplast] -> H2O, water [chloroplast] + Adenosine 5-triphosphate [chloroplast] + 3 H+, proton [chloroplast]. ATPase (EC 3.6.3.14), encoded by ATSah_0_CG10170 and ATSah_0_CG10280 and ATSah_0_CG10390 and ATSah_0_CG10730 and ATSah_0_CG11400 and AtCg00130.
- H2O, water [chloroplast] + Adenosine 5-triphosphate [chloroplast] + 3 H+, proton [chloroplast] + 0.0328775 prot_G01576 [chloroplast] + 0.0162728 prot_G01638 [chloroplast] + 0.00481268 prot_G01697 [chloroplast] + 0.00463818 prot_G01715 [chloroplast] + 0.032 prot_G01736 [chloroplast] + 0.0149979 prot_P56759 [chloroplast] -> Adenosine 5-diphosphate [chloroplast] + Orthophosphate [chloroplast] + 4 H+, proton [thylakoidLumen]. ATPase (reversible) (EC 3.6.3.14), encoded by ATSah_0_CG10170 and ATSah_0_CG10280 and ATSah_0_CG10390 and ATSah_0_CG10730 and ATSah_0_CG11400 and AtCg00130.
- Adenosine 5-diphosphate [chloroplast] + Orthophosphate [chloroplast] + 4 H+, proton [thylakoidLumen] + 0.0320114 prot_G01710 [chloroplast] + 0.00463818 prot_G01715 [chloroplast] + 0.0328775 prot_G01716 [chloroplast] + 0.00481268 prot_G01720 [chloroplast] + 0.0162728 prot_G01727 [chloroplast] + 0.0149979 prot_P56759 [chloroplast] -> H2O, water [chloroplast] + Adenosine 5-triphosphate [chloroplast] + 3 H+, proton [chloroplast]. ATPase (EC 3.6.3.14), encoded by ATSah_0_CG10160 and ATSah_0_CG10290 and ATSah_0_CG10400 and ATSah_0_CG10720 and ATSah_0_CG11400 and AtCg00130.
- H2O, water [chloroplast] + Adenosine 5-triphosphate [chloroplast] + 3 H+, proton [chloroplast] + 0.0320114 prot_G01710 [chloroplast] + 0.00463818 prot_G01715 [chloroplast] + 0.0328775 prot_G01716 [chloroplast] + 0.00481268 prot_G01720 [chloroplast] + 0.0162728 prot_G01727 [chloroplast] + 0.0149979 prot_P56759 [chloroplast] -> Adenosine 5-diphosphate [chloroplast] + Orthophosphate [chloroplast] + 4 H+, proton [thylakoidLumen]. ATPase (reversible) (EC 3.6.3.14), encoded by ATSah_0_CG10160 and ATSah_0_CG10290 and ATSah_0_CG10400 and ATSah_0_CG10720 and ATSah_0_CG11400 and AtCg00130.